One subsystem of AGORA2 Escherichia coli O104 H4 str 11 02318, a genome-scale metabolic model of Escherichia coli O104 H4 str 11 02318, version 2.01: 32 reactions and 38 genes.

reaction | equation | compartment | EC | gene rule | PMID
acyl-CoA dehydrogenase (Isobutiryl-CoA) | 2 isobutyryl-CoA(4-) + O2 -> 2 2-Methylprop-2-enoyl-CoA + 2 H2O | cytosol | 1.3.8.1 | BAE66_RS21665 | -
(2S)-alpha-Leucine 2,3-aminomutase | L-leucine <-> (3R)-beta-Leucine | cytosol | - | BAE66_RS07905 | -
dihydroxy-acid dehydratase (2,3-dihydroxy-3-methylbutanoate) | (R)-2,3-Dihydroxy-3-methylbutanoate -> 3-methyl-2-oxobutanoate + H2O | cytosol | 4.2.1.9 | 1240773.3.3349.peg | -
3-methyl-2-oxobutanoate synthase | 3-Carboxy-3-hydroxy-4-methylpentanoate + CoA + H+ <-> 3-methyl-2-oxobutanoate + Acetyl-CoA + H2O | cytosol | 2.3.3.13, 4.1.3.12 | 1240773.3.4158.peg | -
Valine Transaminase | 2-Oxoglutarate + L-valine <-> 3-methyl-2-oxobutanoate + L-glutamate | cytosol | 2.6.1.42, 2.6.1.6 | 1240773.3.3348_18.peg | -
Valine-pyruvate aminotransferase, reversible | Pyruvate + L-valine <-> 3-methyl-2-oxobutanoate + L-alanine | cytosol | 2.6.1.66 | 1240773.3.3079.peg | -
Isoleucine Transaminase | 2-Oxoglutarate + L-isoleucine <-> 3-methyl-2-oxopentanoate + L-glutamate | cytosol | 2.6.1.42 | 1240773.3.3348_18.peg | -
2-oxoisovalerate dehydrogenase (acylating; 3-methyl-2-oxopentanoate) | 3-methyl-2-oxopentanoate + CoA + NAD+ -> 2-methylbutanoyl-CoA(4-) + CO2 + NADH | cytosol | 1.2.1.25 | - | -
(S)-2-methylbutanoyl-CoA:oxygen 2,3-oxidoreductase | 2 2-methylbutanoyl-CoA(4-) + O2 -> 2 2-methylcrotonoyl-CoA(4-) + 2 H2O | cytosol | 1.3.8.1 | BAE66_RS21665 | -
Leucine Transaminase | 2-Oxoglutarate + L-leucine <-> 4-methyl-2-oxopentanoate + L-glutamate | cytosol | 2.6.1.42, 2.6.1.6, 2.6.1.67 | 1240773.3.3348_18.peg | -
2-oxoisovalerate dehydrogenase (acylating; 4-methyl-2-oxopentaoate) | 4-methyl-2-oxopentanoate + CoA + NAD+ <-> CO2 + Isovaleryl-CoA + NADH | cytosol | 1.2.1.25 | - | -
3 hydroxyisobutyrate dehydrogenase | 3-hydroxy-2-methylpropanoate + NAD+ -> 2-methyl-3-oxopropanoate + H+ + NADH | cytosol | 1.1.1.31 | BAE66_RS08270 or BAE66_RS17070 | -
(2R,3S)-3-methylmalate:NAD+ oxidoreductase | D-erythro-3-Methylmalate + NAD+ -> 2-Oxobutanoate + CO2 + NADH | cytosol | - | 1240773.3.4157.peg | -
(S)-2-Aceto-2-hydroxybutanoate pyruvate-lyase (carboxylating) | 2-Oxobutanoate + Hydroxy ethyl Thiamin diphosphate <-> (S)-2-Aceto-2-hydroxybutanoate + Thiamine diphosphate | cytosol | 2.2.1.6 | 1240773.3.3247_7.peg or 1240773.3.3248_6.peg or 1240773.3.3346_6.peg or 1240773.3.3347_7.peg or 1240773.3.4162_6.peg or 1240773.3.4163_7.peg | -
(S)-2-Aceto-2-hydroxybutanoate isomerase | (S)-2-Aceto-2-hydroxybutanoate <-> (R)-3-Hydroxy-3-methyl-2-oxopentanoate | cytosol | 1.1.1.86, 5.4.99.3 | (BAE66_RS16690 or WP_001387186.1) or (BAE66_RS16690 or WP_001387186.1) | -
(R)-2,3-Dihydroxy-3-methylpentanoate:NADP+ oxidoreductase | (R)-2,3-Dihydroxy-3-methylpentanoate + NADP+ <-> (R)-3-Hydroxy-3-methyl-2-oxopentanoate + H+ + NADPH | cytosol | 1.1.1.86 | (WP_001387186.1 or BAE66_RS16690) or (WP_001387186.1 or BAE66_RS16690) | -
ketol-acid reductoisomerase (2-Acetolactate) | (S)-2-Aceto-2-hydroxybutanoate + H+ + NADPH <-> (R)-2,3-Dihydroxy-3-methylpentanoate + NADP+ | cytosol | 1.1.1.86 | 1240773.3.3352.peg | -
Dihydroxy-acid dehydratase (2,3-dihydroxy-3-methylpentanoate) | (R)-2,3-Dihydroxy-3-methylpentanoate -> 3-methyl-2-oxopentanoate + H2O | cytosol | 4.2.1.9 | 1240773.3.3349.peg | -
pyruvatethiamin diphosphate acetaldehydetransferase | H+ + Pyruvate + Thiamine diphosphate -> CO2 + Hydroxy ethyl Thiamin diphosphate | cytosol | 2.2.1.6 | ((BAE66_RS16135 or BAE66_RS20805 or BAE66_RS16660) and (BAE66_RS19765 or BAE66_RS20810 or WP_001252744.1 or BAE66_RS16665 or BAE66_RS16130)) or (WP_000003820.1 or BAE66_RS20990) or (WP_000168480.1 or WP_001387298.1) | -
2-Acetolactate pyruvate-lyase (carboxylating) | (S)-2-Acetolactate + Thiamine diphosphate <-> Hydroxy ethyl Thiamin diphosphate + Pyruvate | cytosol | 2.2.1.6 | 1240773.3.3247_7.peg or 1240773.3.3248_6.peg or 1240773.3.3346_6.peg or 1240773.3.3347_7.peg or 1240773.3.4162_6.peg or 1240773.3.4163_7.peg | -
acetolactate synthase | H+ + 2 Pyruvate -> (S)-2-Acetolactate + CO2 | cytosol | 2.2.1.6 | WP_000168480.1 or WP_001387298.1 | -
(S)-2-Acetolactate isomerase | (S)-2-Acetolactate <-> 2-Oxo-3-hydroxyisovalerate | cytosol | 5.4.99.3, 1.1.1.86 | 1240773.3.3352.peg | -
ketol-acid reductoisomerase (2,3-dihydroxy-3-methylbutanoate) | (R)-2,3-Dihydroxy-3-methylbutanoate + NADP+ <-> 2-Oxo-3-hydroxyisovalerate + H+ + NADPH | cytosol | 1.1.1.86 | 1240773.3.3352.peg | -
ketol-acid reductoisomerase (2,3-dihydroxy-3-methylbutanoate) | (R)-2,3-Dihydroxy-3-methylbutanoate + NADP+ <-> (S)-2-Acetolactate + H+ + NADPH | cytosol | 1.1.1.86 | 1240773.3.3352.peg | -
Lipoamide synthase | S-Acetyldihydrolipoamide + Thiamine diphosphate -> Hydroxy ethyl Thiamin diphosphate + lipoamide | cytosol | 1.2.4.1 | BAE66_RS20990 or WP_000003820.1 | -
3-isopropylmalate dehydrogenase (EC 1.1.1.85) | 3-Carboxy-2-hydroxy-4-methylpentanoate + NAD+ <-> 3-Carboxy-4-methyl-2-oxopentanoate + H+ + NADH | cytosol | 1.1.1.85 | 1240773.3.4157.peg | -
2-Oxo-4-methyl-3-carboxypentanoate decarboxylation | 3-Carboxy-4-methyl-2-oxopentanoate + H+ -> 4-methyl-2-oxopentanoate + CO2 | cytosol | 1.1.1.85 | - | -
3-isopropylmalate dehydratase | 3-Carboxy-2-hydroxy-4-methylpentanoate <-> 2-Isopropylmaleate + H2O | cytosol | 4.2.1.33 | 1240773.3.4155_16.peg or 1240773.3.4156_15.peg | -
2-isopropylmalate hydratase | 2-Isopropylmaleate + H2O <-> 3-Carboxy-3-hydroxy-4-methylpentanoate | cytosol | 4.2.1.33 | 1240773.3.4155_16.peg or 1240773.3.4156_15.peg | -
2-Methylacetyl-CoA thiolase | 2-methylacetoacetyl-CoA(4-) + CoA -> Acetyl-CoA + Propanoyl-CoA | cytosol | 2.3.1.16 | WP_000531990.1 or BAE66_RS08275 or BAE66_RS17065 or WP_000438788.1 | -
Methylmalonyl Coenzyme A Decarboxylase | H+ + (S)-methylmalonyl-CoA(5-) -> CO2 + Propanoyl-CoA | cytosol | 4.1.1.9 | WP_000122080.1 or BAE66_RS11305 | -
(2R,3S)-2-methylmalyl-CoA hydro-lyase (2-methylfumaryl-CoA-forming) | L-erythro-3-Methylmalyl-CoA <-> H2O + H+ + Mesaconyl-CoA | cytosol | - | BAE66_RS17070 or BAE66_RS08270 | -

Subsystem: Valine, leucine, and isoleucine metabolism